Cardiolipin Biosynthesis CL(12:0/i-14:0/19:0/i-22:0) (SMP0193640)

Organism: Homo sapiens
Category: Metabolite Pathway / Metabolic

Description
Cardiolipin (CL) is an important component of the inner mitochondrial membrane where it constitutes about 20% of the total lipid composition. It is essential for the optimal function of numerous enzymes that are involved in mitochondrial energy metabolism (Wikipedia). Cardiolipin biosynthesis occurs mainly in the mitochondria, but there also exists an alternative synthesis route for CDP-diacylglycerol that takes place in the endoplasmic reticulum. This second route may supplement this pathway. All membrane-localized enzymes are coloured dark green in the image. First, dihydroxyacetone phosphate (or glycerone phosphate) from glycolysis is used by the cytosolic enzyme glycerol-3-phosphate dehydrogenase [NAD(+)] to synthesize sn-glycerol 3-phosphate. Second, the mitochondrial outer membrane enzyme glycerol-3-phosphate acyltransferase esterifies an acyl-group to the sn-1 position of sn-glycerol 3-phosphate to form 1-acyl-sn-glycerol 3-phosphate (lysophosphatidic acid or LPA). Third, the enzyme 1-acyl-sn-glycerol-3-phosphate acyltransferase converts LPA into phosphatidic acid (PA or 1,2-diacyl-sn-glycerol 3-phosphate) by esterifying an acyl-group to the sn-2 position of the glycerol backbone. PA is then transferred to the inner mitochondrial membrane to continue cardiolipin synthesis. Fourth, magnesium-dependent phosphatidate cytidylyltransferase catalyzes the conversion of PA into CDP-diacylglycerol. Fifth, CDP-diacylglycerol--glycerol-3-phosphate 3-phosphatidyltransferase synthesizes phosphatidylglycerophosphate (PGP). Sixth, phosphatidylglycerophosphatase and protein-tyrosine phosphatase dephosphorylates PGP to form phosphatidylglycerol (PG). Last, cardiolipin synthase catalyzes the synthesis of cardiolipin by transferring a phosphatidyl group from a second CDP-diacylglycerol to PG. It requires a divalent metal cation cofactor.

References
PMID 16678169, PMID 21173190, PMID 22409430, PMID 18238778, PMID 16460752, PMID 24549054, PMID 7772607, PMID 14702039, PMID 17974005